One subsystem of AGORA2 Acinetobacter baumannii Naval 17, a genome-scale metabolic model of Acinetobacter baumannii Naval 17, version 2.01: 157 reactions and 106 genes.

1. Demand for ATP, Cytosolic
   ATP + H2O => ADP + H+ + phosphate  (cytosol)

2. DNA replication
   => DNA replication  (cytosol)
   Genes: ACINNAV7_RS14940 and ACINNAV7_RS10900 and ACINNAV7_RS11935 and unknown gene and ACINNAV7_RS10885 and ACINNAV7_RS21810 and unknown gene and ACINNAV7_RS10890 and ACINNAV7_RS14810 and ACINNAV7_RS10175 and ACINNAV7_RS22320 and ACINNAV7_RS13645 and ACINNAV7_RS12800 and ACINNAV7_RS05255 and unknown gene and (ACINNAV7_RS09780 or ACINNAV7_RS15335) and ACINNAV7_RS14745 and (ACINNAV7_RS10505 or ACINNAV7_RS17635) and ACINNAV7_RS14815 and unknown genes and ACINNAV7_RS13150 and ACINNAV7_RS14755

3. Protein biosynthesis
   => Protein biosynthesis  (cytosol)
   Genes: ACINNAV7_RS10655 and ACINNAV7_RS22530 and ACINNAV7_RS08655 and ACINNAV7_RS08680 and ACINNAV7_RS08670 and ACINNAV7_RS07380 and ACINNAV7_RS08940 and ACINNAV7_RS13885 and ACINNAV7_RS08700 and ACINNAV7_RS10950 and ACINNAV7_RS08715 and ACINNAV7_RS18230 and ACINNAV7_RS07995 and ACINNAV7_RS08635 and ACINNAV7_RS08310 and ACINNAV7_RS08620 and (ACINNAV7_RS06400 or ACINNAV7_RS12900) and ACINNAV7_RS13935 and ACINNAV7_RS18990 and ACINNAV7_RS13200 and ACINNAV7_RS07385 and ACINNAV7_RS14650 and ACINNAV7_RS08660 and unknown gene and ACINNAV7_RS07185 and ACINNAV7_RS08665 and ACINNAV7_RS13655 and ACINNAV7_RS12390 and ACINNAV7_RS08710 and ACINNAV7_RS12760 and ACINNAV7_RS10880 and ACINNAV7_RS13915 and ACINNAV7_RS15810 and ACINNAV7_RS06970 and ACINNAV7_RS08695 and ACINNAV7_RS08685 and ACINNAV7_RS08745 and ACINNAV7_RS14835 and ACINNAV7_RS18235 and ACINNAV7_RS08645 and ACINNAV7_RS09150 and ACINNAV7_RS13975 and ACINNAV7_RS15070 and ACINNAV7_RS08735 and ACINNAV7_RS08705 and ACINNAV7_RS09365 and ACINNAV7_RS12380 and ACINNAV7_RS08740 and ACINNAV7_RS20155 and ACINNAV7_RS18240 and ACINNAV7_RS11655 and ACINNAV7_RS08730 and ACINNAV7_RS12385 and ACINNAV7_RS07375 and ACINNAV7_RS08720 and ACINNAV7_RS08725 and ACINNAV7_RS13940 and ACINNAV7_RS08630 and ACINNAV7_RS08675 and ACINNAV7_RS13910 and unknown gene and ACINNAV7_RS08315 and ACINNAV7_RS08945 and ACINNAV7_RS08610 and ACINNAV7_RS15065 and ACINNAV7_RS13465 and ACINNAV7_RS07100 and ACINNAV7_RS07115 and ACINNAV7_RS09135 and ACINNAV7_RS20510 and ACINNAV7_RS18605 and ACINNAV7_RS08690 and ACINNAV7_RS08650 and ACINNAV7_RS13195 and ACINNAV7_RS08625 and ACINNAV7_RS07120 and ACINNAV7_RS11000

4. RNA transcription
   => RNA transcription  (cytosol)
   Genes: unknown gene and ACINNAV7_RS05610 and ACINNAV7_RS12400 and ACINNAV7_RS08615 and ACINNAV7_RS12395 and ACINNAV7_RS12645 and ACINNAV7_RS19070 and ACINNAV7_RS07050 and unknown genes and ACINNAV7_RS10875 and ACINNAV7_RS09140 and ACINNAV7_RS08170

Boundary reactions, cytosol, leaves the system: 4-Hydroxy-benzyl alcohol; 5-deoxyribose; 5-Methylthio-D-ribose; S-Adenosyl-4-methylthio-2-oxobutanoate; Sodium; Biotin; 5-Deoxyadenosine; [ThiS protein].

Boundary reactions, extracellular space, both ways: 2-Hydroxyphenylacetate; 4-Aminobutanoate; 4-hydroxyphenylacetate; 7-Aminoclonazepam; Malonate; L-cysteate(1-); Acetate; Acetoacetate; Acetaldehyde; N-acetyl-D-glucosamine; Adenine; Adenosylcobalamin; 2-Oxoglutarate; D-alanine; L-alanine; L-alanyl-L-aspartate; L-alanyl-L-glutamine; L-alanyl-L-glutamate; L-alanylglycine; L-alanyl-L-histidine; L-alanyl-L-leucine; L-alanyl-L-threonine; Allantoin; 7-Amino Nitrozepam; Arbutin; L-arginine; L-aspartate; (R)-3-hydroxybutyrate; Butyrate; butanesulfonate; calcium(2+); Cob(I)alamin; Cob(II)alamin; Cadmium; L-cysteinylglycine; Chloramphenicol; Choline; Citrate; Chloride; Carbon dioxide; Co2+; cytosine; Cu2+; Cyanate; Clonazepam; ethanesulfonate; Ethanol; Fe2+; Fe3+; Ferrichrome; D-Fructose; Fumarate; D-Galactonate; galactitol; D-Glucosamine; glycolaldehyde; D-glucose; L-glutamate; Glycine; Glycyl-L-asparagine; Glycyl-L-aspartate; glycine betaine; Gly-Cys; Glycyl-L-glutamine; Glycyl-L-glutamate; Glycylleucine; Glycyl-L-methionine; Glycylphenylalanine; Glycylproline; Glycyl-L-tyrosine; proton; Water; Hexadecanoate (n-C16:0); hexanesulfonate; Hg2+; L-histidine; Hypoxanthine; L-isoleucine; Isethionic acid; potassium; D-lactate; L-lactate; L-leucine; L-lysine; L-malate; Maltose; D-Mannose; methanol; D-Methionine; L-methionine; L-methionyl-L-alanine; L-methionine-R-sulfoxide; L-Methionine Sulfoxide; magnesium; Mn2+; D-Mannitol; 3-(n-Morpholino)Propanesulfonic Acid; Menaquinone 8; methanesulfonate; Sodium; Nicotinate; Nitrosochloramphenicol; Ammonium; NMN; Nitrite; Nitrate; Nitrazepam, Benzalin, Neozepam; O2; octadecanoate (n-C18:0); Ornithine; oxalate(2-); phenylacetate; Lead; L-phenylalanine; Protoheme; keto-phenylpyruvate; hydrogenphosphate; Pimelate; (R)-Pantothenate; Diphosphate; L-proline; Riboflavin; Salicin; D-glucitol; D-serine; L-serine; sulfate; Spermidine; Succinate; Sucrose; sulfoacetate; Taurine; Thiamin; Trehalose; L-tryptophan; thiosulfate(2-); tetradecanoate (n-C14:0); L-tyrosine; uracil; L-valine; Xanthine; Zinc.

Boundary reactions, cytosol, both ways: Produced biomass; Sulfur; Thiocarboxy-[ThiS protein].

Genes: ACINNAV7_RS14940, ACINNAV7_RS10900, ACINNAV7_RS11935, ACINNAV7_RS10885, ACINNAV7_RS21810, ACINNAV7_RS10890, ACINNAV7_RS14810, ACINNAV7_RS10175, ACINNAV7_RS22320, ACINNAV7_RS13645, ACINNAV7_RS12800, ACINNAV7_RS05255, ACINNAV7_RS09780, ACINNAV7_RS15335, ACINNAV7_RS14745, ACINNAV7_RS10505, ACINNAV7_RS17635, ACINNAV7_RS14815, ACINNAV7_RS13150, ACINNAV7_RS14755, ACINNAV7_RS10655, ACINNAV7_RS22530, ACINNAV7_RS08655, ACINNAV7_RS08680, ACINNAV7_RS08670, ACINNAV7_RS07380, ACINNAV7_RS08940, ACINNAV7_RS13885, ACINNAV7_RS08700, ACINNAV7_RS10950, ACINNAV7_RS08715, ACINNAV7_RS18230, ACINNAV7_RS07995, ACINNAV7_RS08635, ACINNAV7_RS08310, ACINNAV7_RS08620, ACINNAV7_RS06400, ACINNAV7_RS12900, ACINNAV7_RS13935, ACINNAV7_RS18990, ACINNAV7_RS13200, ACINNAV7_RS07385, ACINNAV7_RS14650, ACINNAV7_RS08660, ACINNAV7_RS07185, ACINNAV7_RS08665, ACINNAV7_RS13655, ACINNAV7_RS12390, ACINNAV7_RS08710, ACINNAV7_RS12760, ACINNAV7_RS10880, ACINNAV7_RS13915, ACINNAV7_RS15810, ACINNAV7_RS06970, ACINNAV7_RS08695, ACINNAV7_RS08685, ACINNAV7_RS08745, ACINNAV7_RS14835, ACINNAV7_RS18235, ACINNAV7_RS08645, ACINNAV7_RS09150, ACINNAV7_RS13975, ACINNAV7_RS15070, ACINNAV7_RS08735, ACINNAV7_RS08705, ACINNAV7_RS09365, ACINNAV7_RS12380, ACINNAV7_RS08740, ACINNAV7_RS20155, ACINNAV7_RS18240, ACINNAV7_RS11655, ACINNAV7_RS08730, ACINNAV7_RS12385, ACINNAV7_RS07375, ACINNAV7_RS08720, ACINNAV7_RS08725, ACINNAV7_RS13940, ACINNAV7_RS08630, ACINNAV7_RS08675, ACINNAV7_RS13910, ACINNAV7_RS08315, ACINNAV7_RS08945, ACINNAV7_RS08610, ACINNAV7_RS15065, ACINNAV7_RS13465, ACINNAV7_RS07100, ACINNAV7_RS07115, ACINNAV7_RS09135, ACINNAV7_RS20510, ACINNAV7_RS18605, ACINNAV7_RS08690, ACINNAV7_RS08650, ACINNAV7_RS13195, ACINNAV7_RS08625, ACINNAV7_RS07120, ACINNAV7_RS11000, ACINNAV7_RS05610, ACINNAV7_RS12400, ACINNAV7_RS08615, ACINNAV7_RS12395, ACINNAV7_RS12645, ACINNAV7_RS19070, ACINNAV7_RS07050, ACINNAV7_RS10875, ACINNAV7_RS09140, ACINNAV7_RS08170

Subsystem: Exchange/demand reaction